A KEGG organism pathway
Organism: Mycobacterium tuberculosis BT2 (Prokaryotes > Bacteria > Actinomycetota > Mycobacterium)
The steps and any description are KEGG's general ones. This genome's genes are matched to them by orthology.

Reaction sequence 1
1. Acetyl-CoA + Oxaloacetate <=> Citrate. Citrate + CoA <=> Acetyl-CoA + H2O + Oxaloacetate (R00351, EC 2.3.3.1, 2.3.3.5). Catalysed by citrate synthase: gltA1 (HKBT2_1204), citA (HKBT2_0936), gltA2 (HKBT2_0943).
2. Citrate <=> Isocitrate. Citrate <=> cis-Aconitate + H2O (R01325, EC 4.2.1.3). Catalysed by aconitate hydratase: acn (HKBT2_1579). Then: Isocitrate <=> cis-Aconitate + H2O (R01900, EC 4.2.1.3). Catalysed by aconitate hydratase: acn. Alternatively: Citrate <=> Isocitrate (R01324, EC 4.2.1.3). Catalysed by aconitate hydratase: acn.
3. Isocitrate => 2-Oxoglutarate. Isocitrate + NADP+ <=> Oxalosuccinate + NADPH + H+ (R01899, EC 1.1.1.42). Catalysed by isocitrate dehydrogenase: icd2 (HKBT2_0073), HKBT2_3531. Then: Oxalosuccinate <=> 2-Oxoglutarate + CO2 (R00268, EC 1.1.1.42). Catalysed by isocitrate dehydrogenase: icd2, HKBT2_3531. Alternatively: Isocitrate + NADP+ <=> 2-Oxoglutarate + CO2 + NADPH + H+ (R00267, EC 1.1.1.42). Catalysed by isocitrate dehydrogenase: icd2, HKBT2_3531.
4. 2-Oxoglutarate + Enzyme N6-(lipoyl)lysine => [Dihydrolipoyllysine-residue succinyltransferase] S-succinyldihydrolipoyllysine. 2-Oxoglutarate + Thiamin diphosphate <=> 3-Carboxy-1-hydroxypropyl-ThPP + CO2 (R00621, EC 1.2.4.2). Catalysed by multifunctional 2-oxoglutarate metabolism enzyme: kgd (HKBT2_1332). Then: 3-Carboxy-1-hydroxypropyl-ThPP + Enzyme N6-(lipoyl)lysine <=> [Dihydrolipoyllysine-residue succinyltransferase] S-succinyldihydrolipoyllysine + Thiamin diphosphate (R03316, EC 1.2.4.2). Catalysed by multifunctional 2-oxoglutarate metabolism enzyme: kgd. Alternatively: 2-Oxoglutarate + Enzyme N6-(lipoyl)lysine <=> [Dihydrolipoyllysine-residue succinyltransferase] S-succinyldihydrolipoyllysine + CO2 (R01700, EC 1.2.4.2). Catalysed by multifunctional 2-oxoglutarate metabolism enzyme: kgd.
5. [Dihydrolipoyllysine-residue succinyltransferase] S-succinyldihydrolipoyllysine <=> Succinyl-CoA + Enzyme N6-(dihydrolipoyl)lysine. Succinyl-CoA + Enzyme N6-(dihydrolipoyl)lysine <=> CoA + [Dihydrolipoyllysine-residue succinyltransferase] S-succinyldihydrolipoyllysine (R02570, EC 2.3.1.61). Catalysed by multifunctional 2-oxoglutarate metabolism enzyme: kgd.
6. Enzyme N6-(dihydrolipoyl)lysine <=> Enzyme N6-(lipoyl)lysine. Enzyme N6-(dihydrolipoyl)lysine + NAD+ <=> Enzyme N6-(lipoyl)lysine + NADH + H+ (R07618, EC 1.8.1.4). Catalysed by dihydrolipoyl dehydrogenase: lpd (HKBT2_0480).
  Alternative to steps 4-5: 2-Oxoglutarate <=> Succinyl-CoA. 2 Reduced ferredoxin + Succinyl-CoA + CO2 + 2 H+ <=> 2 Oxidized ferredoxin + 2-Oxoglutarate + CoA (R01197, EC 1.2.7.11, 1.2.7.3). Catalysed by 2-oxoglutarate/2-oxoacid ferredoxin oxidoreductase subunit alpha: HKBT2_2596; 2-oxoglutarate/2-oxoacid ferredoxin oxidoreductase subunit beta: HKBT2_2595.
7. Succinyl-CoA <=> Succinate. ATP + Succinate + CoA <=> ADP + Orthophosphate + Succinyl-CoA (R00405, EC 6.2.1.5). Catalysed by succinyl-CoA synthetase alpha subunit: sucD (HKBT2_1003); succinyl-CoA synthetase beta subunit: sucC (HKBT2_1002).
8. Succinate <=> Fumarate. Quinone + Succinate <=> Hydroquinone + Fumarate (R02164, EC 1.3.5.1). Catalysed by succinate dehydrogenase flavoprotein subunit: HKBT2_0265, sdhA (HKBT2_3505); succinate dehydrogenase iron-sulfur subunit: HKBT2_0264, sdhB (HKBT2_3506); succinate dehydrogenase cytochrome b subunit: sdhC (HKBT2_3503); succinate dehydrogenase membrane anchor subunit: sdhD (HKBT2_3504); succinate dehydrogenase flavoprotein subunit: frdA (HKBT2_1662); succinate dehydrogenase iron-sulfur subunit: frdB (HKBT2_1663); succinate dehydrogenase subunit C: frdC (HKBT2_1664); succinate dehydrogenase subunit D: frdD (HKBT2_1665).
9. Fumarate <=> (S)-Malate. (S)-Malate <=> Fumarate + H2O (R01082, EC 4.2.1.2). Catalysed by fumarate hydratase, class II: fumC (HKBT2_1169).
10. (S)-Malate => Oxaloacetate. (S)-Malate + NAD+ <=> Oxaloacetate + NADH + H+ (R00342, EC 1.1.1.37). Catalysed by malate dehydrogenase: mdh (HKBT2_1324). Alternatively: (S)-Malate + Quinone <=> Oxaloacetate + Hydroquinone (R00361, EC 1.1.5.4). Catalysed by malate dehydrogenase (quinone): mqo (HKBT2_3000).

Reaction sequence 2
1. Pyruvate + Thiamin diphosphate => 2-(alpha-Hydroxyethyl)thiamine diphosphate. Pyruvate + Thiamin diphosphate <=> 2-(alpha-Hydroxyethyl)thiamine diphosphate + CO2 (R00014, EC 1.2.4.1). Catalysed by pyruvate dehydrogenase E1 component: aceE (HKBT2_2366).
2. 2-(alpha-Hydroxyethyl)thiamine diphosphate + Enzyme N6-(lipoyl)lysine <=> [Dihydrolipoyllysine-residue acetyltransferase] S-acetyldihydrolipoyllysine + Thiamin diphosphate (R03270, EC 1.2.4.1). Catalysed by pyruvate dehydrogenase E1 component: aceE.
3. [Dihydrolipoyllysine-residue acetyltransferase] S-acetyldihydrolipoyllysine <=> Acetyl-CoA + Enzyme N6-(dihydrolipoyl)lysine. Acetyl-CoA + Enzyme N6-(dihydrolipoyl)lysine <=> CoA + [Dihydrolipoyllysine-residue acetyltransferase] S-acetyldihydrolipoyllysine (R02569, EC 2.3.1.12). Catalysed by pyruvate dehydrogenase E2 component (dihydrolipoyllysine-residue acetyltransferase): dlaT (HKBT2_2337).
  Alternative to steps 1-3: Pyruvate => Acetyl-CoA. Pyruvate + CoA + NAD+ <=> Acetyl-CoA + CO2 + NADH + H+ (R00209, EC 1.2.1.104). Catalysed by pyruvate dehydrogenase E1 component: aceE; dihydrolipoyl dehydrogenase: lpd; pyruvate dehydrogenase E2 component (dihydrolipoyllysine-residue acetyltransferase): dlaT. Alternatively: 2 Reduced ferredoxin + Acetyl-CoA + CO2 + 2 H+ <=> 2 Oxidized ferredoxin + Pyruvate + CoA (R01196, EC 1.2.7.11). Catalysed by 2-oxoglutarate/2-oxoacid ferredoxin oxidoreductase subunit alpha: HKBT2_2596; 2-oxoglutarate/2-oxoacid ferredoxin oxidoreductase subunit beta: HKBT2_2595.
4. Enzyme N6-(dihydrolipoyl)lysine <=> Enzyme N6-(lipoyl)lysine. Reaction R07618 (lpd), as in step 6 of reaction sequence 1.

Further reactions
  Oxaloacetate => Phosphoenolpyruvate. GTP + Oxaloacetate <=> GDP + Phosphoenolpyruvate + CO2 (R00431, EC 4.1.1.32). Catalysed by phosphoenolpyruvate carboxykinase (GTP): pckA (HKBT2_0227).
  Oxaloacetate => Phosphoenolpyruvate. ITP + Oxaloacetate <=> IDP + Phosphoenolpyruvate + CO2 (R00726, EC 4.1.1.32). Catalysed by phosphoenolpyruvate carboxykinase (GTP): pckA.
  Pyruvate => Oxaloacetate. ATP + Pyruvate + HCO3- <=> ADP + Orthophosphate + Oxaloacetate (R00344, EC 6.4.1.1). Catalysed by pyruvate carboxylase: pca (HKBT2_3121).

Name of this pathway: Citrate cycle (TCA cycle) - Mycobacterium tuberculosis BT2
KEGG pathway mtuu00020
Class: Metabolism > Carbohydrate metabolism

Modules complete in this genome
  Citrate cycle, first carbon oxidation, oxaloacetate => 2-oxoglutarate (M00010)
  Citrate cycle, second carbon oxidation, 2-oxoglutarate => oxaloacetate (M00011)
  Gluconeogenesis, oxaloacetate => fructose-6P (M00003)
  Citrate cycle (TCA cycle, Krebs cycle) (M00009)
  Pyruvate oxidation, pyruvate => acetyl-CoA (M00307)
  Methylcitrate cycle (M00982)
